Inositol Metabolism in Salmonella enterica subsp. enterica serovar Typhimurium str. LT2
Subsystem of Published model iRR1083, a genome-scale metabolic model of Salmonella enterica subsp. enterica serovar Typhimurium str. LT2. It holds 2 reactions and 1 gene.
The model file names no subsystems; reactions are grouped by the subsystem or pathway that their identifiers have in BiGG, VMH, KEGG or MetaCyc, so a group may be only a fragment of its pathway.

1. D 2 3 Diketo 4 deoxy epi inositol dehydratase (DKDID), EC 3.7.1
   D 2 3 Diketo 4 deoxy epi inositol + H2O → 2 Deoxy 5 keto D gluconic acid + H  (cytosol)

2. methylmalonate semialdehyde dehydrogenase malonic semialdehyde (MMSAD3), EC 1.2.1, 1.2.1.18, 1.2.1.27
   CoA + Malonate semialdehyde + NAD+ → Acetyl CoA + CO2 + Nicotinamide adenine dinucleotide reduced  (cytosol)
   Genes: STM4421